ModelinRefCondition_4ahmmp (SystemsBioinformatics/cbmpy): Tyrosine, Tryptophan, and Phenylalanine Metabolism
Organism: an organism or community that the file does not name
19 reactions.
The model file names no subsystems; reactions are grouped by the subsystem or pathway that their identifiers have in BiGG, VMH, KEGG or MetaCyc, so a group may be only a fragment of its pathway.

reaction | equation | compartment | EC | gene rule | PMID
tyrosine transaminase | 2-Oxoglutarate + L-Tyrosine ⇌ 3-(4-Hydroxyphenyl)pyruvate + L-Glutamate | cytosol | 2.6.1.1, 2.6.1.5, 2.6.1.57 | - | -
phenylalanine transaminase | 2-Oxoglutarate + L-Phenylalanine ⇌ L-Glutamate + Phenylpyruvate | cytosol | 2.6.1.1, 2.6.1.5, 2.6.1.57 | - | -
shikimate kinase | ATP + Shikimate → ADP + H+ + Shikimate 5-phosphate | cytosol | 2.7.1.71 | - | -
chorismate synthase | 5-O-(1-Carboxyvinyl)-3-phosphoshikimate → Phosphate + chorismate | cytosol | 4.2.3.5 | - | -
anthranilate synthase | L-Glutamine + chorismate → H+ + L-Glutamate + Pyruvate + Anthranilate | cytosol | 4.1.3.27 | - | -
anthranilate phosphoribosyltransferase | 5-Phospho-alpha-D-ribose 1-diphosphate + Anthranilate → Diphosphate + N-(5-Phospho-D-ribosyl)anthranilate | cytosol | 2.4.2.18 | - | -
phosphoribosylanthranilate isomerase (irreversible) | N-(5-Phospho-D-ribosyl)anthranilate → 1-(2-Carboxyphenylamino)-1-deoxy-D-ribulose 5-phosphate | cytosol | 5.3.1.24 | - | -
indole-3-glycerol-phosphate synthase | H+ + 1-(2-Carboxyphenylamino)-1-deoxy-D-ribulose 5-phosphate → CO2 + H2O + C'-(3-Indolyl)-glycerol 3-phosphate | cytosol | 4.1.1.48 | - | -
Tryptophan synthase (indoleglycerol phosphate) | C'-(3-Indolyl)-glycerol 3-phosphate → Glyceraldehyde 3-phosphate + Indole | cytosol | 4.1.2.8, 4.2.1.20 | - | -
Tryptophan synthase (indole) | Indole + L-Serine ⇌ L-Tryptophan + H2O | cytosol | 4.2.1.122, 4.2.1.20 | - | -
tryptophan synthase (indoleglycerol phosphate) | L-Serine + C'-(3-Indolyl)-glycerol 3-phosphate → H2O + Glyceraldehyde 3-phosphate + L-Tryptophan | cytosol | 4.2.1.20 | - | -
chorismate mutase | chorismate → Prephenate | cytosol | 5.4.99.5 | - | -
prephenate dehydratase | H+ + Prephenate → CO2 + H2O + Phenylpyruvate | cytosol | 4.2.1.51, 4.2.1.91 | - | -
prephenate dehydrogenase | NAD+ + Prephenate → NADH + 3-(4-Hydroxyphenyl)pyruvate + CO2 | cytosol | 1.3.1.12 | - | -
amidase | H2O + Indole-3-acetamide → Ammonium + Indole-3-acetate | cytosol | 3.5.1.4 | - | -
amidase | H2O + 2-Phenylacetamide → Ammonium + Phenylacetic acid | cytosol | 3.5.1.11, 3.5.1.4 | - | -
3-deoxy-D-arabino-heptulosonate 7-phosphate synthetase | H2O + D-Erythrose 4-phosphate + Phosphoenolpyruvate → Phosphate + 2-Dehydro-3-deoxy-D-arabino-heptonate 7-phosphate | cytosol | 2.5.1.54 | - | -
3-dehydroquinate synthase | 2-Dehydro-3-deoxy-D-arabino-heptonate 7-phosphate → Phosphate + 3-Dehydroquinate | cytosol | 4.2.3.4 | - | -
3-dehydroquinate dehydratase, irreversible | 3-Dehydroquinate → H2O + 3-Dehydroshikimate | cytosol | 4.2.1.10 | - | -